NAD de novo biosynthesis I (from aspartate) in Nostoc punctiforme
Subsystem of Nostoc-punctiforme (paromita98/RECONSTRUCTION-OF-GENOME-SCALE-METABOLIC-MODEL), a genome-scale metabolic model of Nostoc punctiforme. It holds 9 reactions and 4 genes.

1. ATP:nicotinamide-nucleotide adenylyltransferase, EC 2.7.7.18
   ATP + Nicotinamide ribonucleotide ⇌ PPi + NAD  (cytosol)

2. L-Aspartic acid:oxygen oxidoreductase (deaminating), EC 1.4.3.16
   H2O + O2 + L-Aspartate → H2O2 + NH3 + Oxaloacetate  (cytosol)
   Genes: NC_010628_1_3432224_3430503 or NC_010628_1_5608660_5610273

3. L-aspartate:oxygen oxidoreductase, EC 1.4.3.16
   O2 + L-Aspartate → H+ + H2O2 + Iminoaspartate  (cytosol)
   Genes: NC_010628_1_3432224_3430503 or NC_010628_1_5608660_5610273

4. glycerone phosphate:iminosuccinate alkyltransferase (cyclizing), EC 2.5.1.72
   Iminoaspartate + Glycerone-phosphate → 2 H2O + Phosphate + Quinolinate  (cytosol)
   Genes: NC_010628_1_7974897_7973929

5. Nicotinate-nucleotide:pyrophosphate phosphoribosyltransferase (carboxylating), EC 2.4.2.19
   H+ + PRPP + Quinolinate → PPi + CO2 + Nicotinate ribonucleotide  (cytosol)

6. ATP:nicotinamide-nucleotide adenylyltransferase, EC 2.7.7.18
   ATP + Nicotinate ribonucleotide ⇌ PPi + Deamido-NAD  (cytosol)

7. deamido-NAD+:ammonia ligase (AMP-forming), EC 6.3.5.1
   NH3 + ATP + Deamido-NAD → PPi + 2 H+ + NAD + AMP  (cytosol)
   Genes: NC_010628_1_7066111_7067766

8. Deamido-NAD+:L-glutamine amido-ligase (AMP-forming), EC 6.3.5.1
   H2O + ATP + L-Glutamine + Deamido-NAD → PPi + 2 H+ + NAD + L-Glutamate + AMP  (cytosol)
   Genes: NC_010628_1_7066111_7067766

9. L-aspartate : fumarate oxidoreductase (deaminating), EC 1.4.3.16
   L-Aspartate + Fumarate → H+ + Succinate + Iminoaspartate  (cytosol)
   Genes: NC_010628_1_3432224_3430503 or NC_010628_1_5608660_5610273

Genes: NC_010628_1_7066111_7067766, NC_010628_1_3432224_3430503, NC_010628_1_5608660_5610273, NC_010628_1_7974897_7973929